Fatty acid biosynthesis in Agathobacter rectalis DSM 17629
Subsystem of 657318.4 (emmamglass/Bacterial_Pathogens_GENRE_Database), a genome-scale metabolic model of Agathobacter rectalis DSM 17629. It holds 38 reactions and 12 genes.
The model file names no subsystems; reactions are grouped by the subsystem or pathway that their identifiers have in BiGG, VMH, KEGG or MetaCyc, so a group may be only a fragment of its pathway.
Identifiers like ert:EUR_03270 are KEGG genes, often of other species, which seem to stand in for this genome's matching genes.

1. Fatty-Acyl-Acp Hydrolase (N-C8:0) (rxn34727_c), EC 3.1.2.-, 3.1.2.14
   Octanoyl-ACP + H2O <=> octanoate + ACP + H+  (cytosol)
   Genes: ert:EUR_03270

2. Fatty-Acyl-Acp Hydrolase (N-C10:0) (rxn34719_c), EC 3.1.2.-, 3.1.2.14
   Decanoyl-ACP + H2O <=> Decanoate + H+ + ACP  (cytosol)
   Genes: ert:EUR_03270

3. 3.1.2.21-RXN (rxn37968_c), EC 3.1.2.14
   Dodecanoyl-ACP + H2O <=> ddca + H+ + ACP  (cytosol)
   Genes: ert:EUR_03270

4. FabD (rxn30156_c), EC 2.3.1.39, 2.3.1.85, 2.3.1.86
   Malonyl-CoA + H+ + ACP <=> Malonyl-acyl-carrierprotein- + CoA  (cytosol)
   Genes: ert:EUR_06140

5. 3-oxo-hexanoyl-[acyl-carrier protein] synthase (rxn38482_c), EC 2.3.1.179, 2.3.1.180, 2.3.1.41
   Butyryl-ACP + Malonyl-acyl-carrierprotein- <=> CO2 + 3-Oxohexanoyl-[acp] + ACP  (cytosol)
   Genes: ert:EUR_06160

6. 3-Hydroxyhexanoyl-[Acyl-Carrier Protein] Reductase (rxn38484_c), EC 1.1.1.100, 2.3.1.85, 2.3.1.86
   NADP + D-3-Hydroxyhexanoyl-[acp] <=> 3-Oxohexanoyl-[acp] + NADPH  (cytosol)
   Genes: rum:CK1_08630 or ert:EUR_08150 or ere:EUBREC_3145

7. 3-oxoacyl-[acyl-carrier-protein] synthase (rxn31276_c), EC 2.3.1.179, 2.3.1.180, 2.3.1.41
   Myristoyl-ACP + Malonyl-acyl-carrierprotein- <=> CO2 + 3-oxohexadecanoyl-acp + ACP  (cytosol)
   Genes: ert:EUR_06160

8. (3R)-3-Hydroxypalmitoyl-[acyl-carrier-protein]:NADP+ oxidoreductase (rxn31257_c), EC 1.1.1.100, 2.3.1.85, 2.3.1.86
   NADP + 2 H+ + R-3-hydroxypalmitoyl-acyl-carrierprotein- <=> 3-oxohexadecanoyl-acp + NADPH  (cytosol)
   Genes: rum:CK1_08630 or ert:EUR_08150 or ere:EUBREC_3145

9. 3-oxo-decanoyl-[acyl-carrier protein] synthase (rxn38486_c), EC 2.3.1.179, 2.3.1.180, 2.3.1.41
   Octanoyl-ACP + Malonyl-acyl-carrierprotein- <=> CO2 + 3-oxodecanoyl-acp + ACP  (cytosol)
   Genes: ert:EUR_06160

10. (3R)-3-Hydroxydecanoyl-[acyl-carrier-protein]:NADP+ oxidoreductase (rxn31255_c), EC 1.1.1.100, 2.3.1.85, 2.3.1.86
   NADP + (R)-3-Hydroxydecanoyl-[acyl-carrier protein] <=> 3-oxodecanoyl-acp + NADPH + H+  (cytosol)
   Genes: rum:CK1_08630 or ert:EUR_08150 or ere:EUBREC_3145

11. Beta-Ketoacyl-Acp Synthetase (rxn38490_c), EC 2.3.1.179, 2.3.1.180, 2.3.1.41
   Dodecanoyl-ACP + Malonyl-acyl-carrierprotein- <=> CO2 + 3-oxotetradecanoyl-acp + ACP  (cytosol)
   Genes: ert:EUR_06160

12. 3-Oxo-Meristoyl-[Acyl-Carrier Protein] Reductase (rxn38492_c), EC 1.1.1.100, 2.3.1.85, 2.3.1.86
   NADP + HMA <=> 3-oxotetradecanoyl-acp + NADPH  (cytosol)
   Genes: rum:CK1_08630 or ert:EUR_08150 or ere:EUBREC_3145

13. 3-oxo-octanoyl-[acyl-carrier protein] synthase (rxn38485_c), EC 2.3.1.179, 2.3.1.180, 2.3.1.41
   H+ + Hexanoyl-ACP + Malonyl-acyl-carrierprotein- <=> CO2 + 3-oxooctanoyl-acp + ACP  (cytosol)
   Genes: ert:EUR_06160

14. (3R)-3-Hydroxyoctanoyl-[acyl-carrier-protein]:NADP+ oxidoreductase (rxn31256_c), EC 1.1.1.100, 2.3.1.85, 2.3.1.86
   NADP + (R)-3-Hydroxyoctanoyl-[acyl-carrier protein] <=> 3-oxooctanoyl-acp + NADPH + H+  (cytosol)
   Genes: rum:CK1_08630 or ert:EUR_08150 or ere:EUBREC_3145

15. Acetoacetyl-[Acyl-Carrier Protein] Synthase (rxn37965_c), EC 2.3.1.179, 2.3.1.180, 2.3.1.41
   Acetyl-ACP + Malonyl-acyl-carrierprotein- <=> CO2 + Acetoacetyl-ACP + ACP  (cytosol)
   Genes: ert:EUR_06160

16. (3R)-3-Hydroxybutanoyl-[acyl-carrier protein]:NADP+ oxidoreductase (rxn31254_c), EC 1.1.1.100, 2.3.1.85, 2.3.1.86
   NADP + (R)-3-Hydroxybutanoyl-[acyl-carrier protein] <=> Acetoacetyl-ACP + NADPH  (cytosol)
   Genes: rum:CK1_08630 or ert:EUR_08150 or ere:EUBREC_3145

17. 3-oxo-dodecanoyl-[acyl-carrier protein] synthase (rxn38487_c), EC 2.3.1.179, 2.3.1.180, 2.3.1.41
   Decanoyl-ACP + Malonyl-acyl-carrierprotein- <=> CO2 + 3-oxododecanoyl-acp + ACP  (cytosol)
   Genes: ert:EUR_06160

18. 3-Oxo-Dodecanoyl-[Acyl-Carrier Protein] Reductase (rxn38489_c), EC 1.1.1.100, 2.3.1.85, 2.3.1.86
   NADP + D-3-Hydroxydodecanoyl-[acp] <=> 3-oxododecanoyl-acp + NADPH  (cytosol)
   Genes: rum:CK1_08630 or ert:EUR_08150 or ere:EUBREC_3145

19. 3-Oxoacyl-[Acyl-Carrier-Protein] Synthase Homolog (rxn30096_c), EC 2.3.1.-, 2.3.1.179, 2.3.1.41
   H+ + hexadecanoyl-acp + Malonyl-acyl-carrierprotein- <=> CO2 + ACP + 3-Oxostearoyl-[acp]  (cytosol)
   Genes: ert:EUR_06160

20. 3-oxoacyl-[acyl-carrier-protein] reductase (rxn30175_c), EC 1.1.1.100
   3-Oxostearoyl-[acp] + NADPH + H+ <=> NADP + 3-Hydroxystearoyl-[acp]  (cytosol)
   Genes: rum:CK1_08630 or ert:EUR_08150 or ere:EUBREC_3145

21. 3-Hydroxyacyl-Thioester Dehydratase (rxn30140_c), EC 4.2.1.-
   3-Hydroxystearoyl-[acp] <=> (2E)-Octadecenoyl-[acp] + H2O  (cytosol)
   Genes: ert:EUR_06170

22. Trans-Octadec-2-Enoyl-[Acyl-Carrier-Protein] Reductase (rxn25720_c), EC 1.3.1.-, 1.3.1.9
   Stearoyl-[acyl-carrier protein] + NAD <=> NADH + H+ + (2E)-Octadecenoyl-[acp]  (cytosol)
   Genes: llf:BCR17_02615 or ere:EUBREC_3147

23. Fatty-Acid Synthase (rxn31323_c), EC 2.3.1.85, 2.3.1.86, 4.2.1.58
   (R)-3-Hydroxyoctanoyl-[acyl-carrier protein] <=> (2E)-Octenoyl-[acp] + H2O  (cytosol)
   Genes: ert:EUR_06170

24. Trans Oct-2-Enoyl-[Acp] Reductase (rxn25746_c), EC 1.3.1.9, 2.3.1.86
   NAD + Octanoyl-ACP <=> NADH + H+ + (2E)-Octenoyl-[acp]  (cytosol)
   Genes: llf:BCR17_02615 or ere:EUBREC_3147

25. Fatty-Acid Synthase (rxn31322_c), EC 2.3.1.85, 2.3.1.86, 4.2.1.58
   D-3-Hydroxyhexanoyl-[acp] <=> (2E)-Hexenoyl-[acp] + H2O  (cytosol)
   Genes: ert:EUR_06170

26. Trans Hex-2-Enoyl-[Acp]-Reductase (rxn25745_c), EC 1.3.1.9, 2.3.1.86
   Hexanoyl-ACP + NAD <=> NADH + H+ + (2E)-Hexenoyl-[acp]  (cytosol)
   Genes: llf:BCR17_02615 or ere:EUBREC_3147

27. Fatty-Acid Synthase (rxn31324_c), EC 2.3.1.85, 2.3.1.86, 4.2.1.58
   (R)-3-Hydroxydecanoyl-[acyl-carrier protein] <=> (2E)-Decenoyl-[acp] + H2O + H+  (cytosol)
   Genes: ert:EUR_06170

28. 2enoyl-acp reductase (c10:0) (rxn31272_c), EC 1.3.1.9, 2.3.1.86
   NAD + Decanoyl-ACP <=> NADH + 2 H+ + (2E)-Decenoyl-[acp]  (cytosol)
   Genes: llf:BCR17_02615 or ere:EUBREC_3147

29. Crotonoyl-[Acyl-Carrier-Protein] Hydratase (rxn31321_c), EC 4.2.1.58
   (R)-3-Hydroxybutanoyl-[acyl-carrier protein] <=> But-2-enoyl-[acyl-carrier protein] + H2O  (cytosol)
   Genes: ert:EUR_06170

30. 2enoyl-acp reductase (c4:0) (rxn31253_c), EC 1.3.1.9, 2.3.1.86
   Butyryl-ACP + NAD <=> NADH + 2 H+ + But-2-enoyl-[acyl-carrier protein]  (cytosol)
   Genes: llf:BCR17_02615 or ere:EUBREC_3147

31. Fatty-Acid Synthase (rxn31325_c), EC 2.3.1.85, 2.3.1.86, 4.2.1.58
   D-3-Hydroxydodecanoyl-[acp] <=> (2E)-Dodecenoyl-[acp] + H2O  (cytosol)
   Genes: ert:EUR_06170

32. Trans Dodec-2-Enoyl-[Acp] Reductase (rxn25749_c), EC 1.3.1.9, 2.3.1.86
   NAD + Dodecanoyl-ACP <=> NADH + 2 H+ + (2E)-Dodecenoyl-[acp]  (cytosol)
   Genes: llf:BCR17_02615 or ere:EUBREC_3147

33. Fatty-Acid Synthase (rxn31326_c), EC 2.3.1.85, 2.3.1.86, 4.2.1.59
   HMA <=> (2E)-Tetradecenoyl-[acp] + H2O  (cytosol)
   Genes: ert:EUR_06170

34. C-acyltransferase(decarboxylating, oxoacyl- and enoyl-reducing) (rxn31275_c), EC 1.3.1.9, 2.3.1.86
   Myristoyl-ACP + NAD <=> NADH + 2 H+ + (2E)-Tetradecenoyl-[acp]  (cytosol)
   Genes: llf:BCR17_02615 or ere:EUBREC_3147

35. Fatty-Acid Synthase (rxn31327_c), EC 2.3.1.85, 2.3.1.86, 4.2.1.61
   R-3-hydroxypalmitoyl-acyl-carrierprotein- + 2 H+ <=> (2E)-Hexadecenoyl-[acp] + H2O  (cytosol)
   Genes: ert:EUR_06170

36. 2enoyl-acp reductase (c16:0) (rxn31277_c), EC 1.3.1.9, 2.3.1.86
   hexadecanoyl-acp + NAD <=> NADH + H+ + (2E)-Hexadecenoyl-[acp]  (cytosol)
   Genes: llf:BCR17_02615 or ere:EUBREC_3147

37. ACCOACr (rxn38011_c), EC 6.4.1.2
   ATP + Acetyl-CoA + H2CO3 => ADP + Phosphate + H+ + Malonyl-CoA  (cytosol)
   Genes: lfr:LC40_0226

38. Acyl-Coenzyme A Ligase (rxn37337_c), EC 6.2.1.3
   ATP + CoA + Palmitate => PPi + AMP + H+ + Palmitoyl-CoA  (cytosol)
   Genes: bgm:CAL15_20670 or ert:EUR_20600